One subsystem of B_producta (DriesClose/Validation-PaRMMoSaHN), a genome-scale metabolic model of an organism or community that the file does not name: 57 reactions and 8 genes.

1. 6-Carboxyhexanoyl-CoA:L-alanine C-carboxyhexanoyltransferase (decarboxylating), EC 2.3.1.47
   H+ + L-Alanine + Pimeloyl-CoA → CO2 + CoA + 8-Amino-7-oxononanoate  (cytosol)

2. Dodecanoyl-[acyl-carrier protein]:malonyl-CoA C-acyltransferase(decarboxylating, oxoacyl- and enoyl-reducing), EC 1.3.1.9
   H+ + NADH + (2E)-Dodecenoyl-[acp] → NAD + Dodecanoyl-ACP  (cytosol)
   Genes: OCPOBL_12825 or OCPOBL_15085 or OCPOBL_27065

3. dodecanoyl-[acyl-carrier-protein]:malonyl-[acyl-carrier-protein] C-acyltransferase (decarboxylating), EC 2.3.1.179, 2.3.1.41
   H+ + Dodecanoyl-ACP + Malonyl-acyl-carrierprotein- → CO2 + 3-oxotetradecanoyl-acp + ACP  (cytosol)
   Genes: OCPOBL_03330 or OCPOBL_12785 or OCPOBL_15085 or OCPOBL_27065

4. (3R)-3-Hydroxytetradecanoyl-[acyl-carrier-protein]:NADP+ oxidoreductase, EC 2.3.1.86
   NADP + HMA ⇌ H+ + NADPH + 3-oxotetradecanoyl-acp  (cytosol)
   Genes: OCPOBL_15085 or OCPOBL_15240 or OCPOBL_21570 or OCPOBL_27065

5. (3R)-3-Hydroxybutanoyl-[acyl-carrier-protein] hydro-lyase, EC 4.2.1.59, 4.2.1.58, 4.2.1.60, 4.2.1.61
   (R)-3-Hydroxybutanoyl-[acyl-carrier protein] → H2O + But-2-enoyl-[acyl-carrier protein]  (cytosol)
   Genes: OCPOBL_03340

6. Butyryl-[acyl-carrier protein]:malonyl-CoA C-acyltransferase(decarboxylating, oxoacyl- and enoyl-reducing), EC 1.3.1.9
   H+ + NADH + But-2-enoyl-[acyl-carrier protein] → NAD + Butyryl-ACP  (cytosol)
   Genes: OCPOBL_12825 or OCPOBL_15085 or OCPOBL_27065

7. butyryl-[acyl-carrier protein]:malonyl-[acyl-carrier-protein] C-acyltransferase (decarboxylating), EC 2.3.1.179, 2.3.1.41
   H+ + Butyryl-ACP + Malonyl-acyl-carrierprotein- → CO2 + 3-Oxohexanoyl-[acp] + ACP  (cytosol)
   Genes: OCPOBL_03330 or OCPOBL_12785 or OCPOBL_15085 or OCPOBL_27065

8. (3R)-3-Hydroxyhexanoyl-[acyl-carrier-protein]:NADP+ oxidoreductase, EC 2.3.1.86
   NADP + D-3-Hydroxyhexanoyl-[acp] ⇌ H+ + NADPH + 3-Oxohexanoyl-[acp]  (cytosol)
   Genes: OCPOBL_15085 or OCPOBL_15240 or OCPOBL_21570 or OCPOBL_27065

9. 3-hydroxyacyl-[acyl-carrier-protein] dehydratase (n-C4:0), EC 4.2.1.59, 4.2.1.58, 4.2.1.60, 4.2.1.61
   (R)-3-Hydroxyacyl-[acyl-carrier protein] ⇌ H2O + But-2-enoyl-[acyl-carrier protein]  (cytosol)
   Genes: OCPOBL_03340

10. (3R)-3-Hydroxybutanoyl-[acyl-carrier-protein] hydro-lyase, EC 2.3.1.86
   D-3-Hydroxyhexanoyl-[acp] ⇌ H2O + (2E)-Hexenoyl-[acp]  (cytosol)
   Genes: OCPOBL_03340 or OCPOBL_15085 or OCPOBL_27065

11. Hexanoyl-[acyl-carrier protein]:malonyl-CoA C-acyltransferase(decarboxylating, oxoacyl- and enoyl-reducing), EC 1.3.1.9
   H+ + NADH + (2E)-Hexenoyl-[acp] → NAD + Hexanoyl-ACP  (cytosol)
   Genes: OCPOBL_12825 or OCPOBL_15085 or OCPOBL_27065

12. hexanoyl-[acyl-carrier protein]:malonyl-[acyl-carrier-protein] C-acyltransferase (decarboxylating), EC 2.3.1.179, 2.3.1.41
   H+ + Hexanoyl-ACP + Malonyl-acyl-carrierprotein- → CO2 + 3-oxooctanoyl-acp + ACP  (cytosol)
   Genes: OCPOBL_03330 or OCPOBL_12785 or OCPOBL_15085 or OCPOBL_27065

13. (3R)-3-Hydroxyoctanoyl-[acyl-carrier-protein]:NADP+ oxidoreductase, EC 2.3.1.86
   NADP + (R)-3-Hydroxyoctanoyl-[acyl-carrier protein] ⇌ H+ + NADPH + 3-oxooctanoyl-acp  (cytosol)
   Genes: OCPOBL_15085 or OCPOBL_15240 or OCPOBL_21570 or OCPOBL_27065

14. (3R)-3-Hydroxypalmitoyl-[acyl-carrier-protein] hydro-lyase, EC 2.3.1.86
   R-3-hydroxypalmitoyl-acyl-carrierprotein- ⇌ H2O + (2E)-Hexadecenoyl-[acp]  (cytosol)
   Genes: OCPOBL_03340 or OCPOBL_15085 or OCPOBL_27065

15. Hexadecanoyl-[acyl-carrier protein]:malonyl-CoA C-acyltransferase(decarboxylating, oxoacyl- and enoyl-reducing), EC 1.3.1.9
   H+ + NADH + (2E)-Hexadecenoyl-[acp] → NAD + hexadecanoyl-acp  (cytosol)
   Genes: OCPOBL_12825 or OCPOBL_15085 or OCPOBL_27065

16. trans hexadecenoyl-[acp] reductase, EC 1.3.1.9
   H+ + NADH + (2E)-Hexadecenoyl-[acp] → NAD + Palmitoyl-ACP  (cytosol)
   Genes: OCPOBL_12825

17. 3-oxoacyl-[acyl-carrier-protein] synthase (n-C18:0), EC 2.3.1.179, 2.3.1.41
   H+ + Malonyl-acyl-carrierprotein- + Palmitoyl-ACP → CO2 + ACP + 3-Oxooctadecanoyl-[acyl-carrier protein]  (cytosol)
   Genes: OCPOBL_03330

18. 3-oxoacyl-[acyl-carrier-protein] reductase (n-C18:0), EC 1.1.1.100
   H+ + NADPH + 3-Oxooctadecanoyl-[acyl-carrier protein] ⇌ NADP + R-3-Hydroxyoctadecanoyl-acyl-carrierprotein-  (cytosol)
   Genes: OCPOBL_15240 or OCPOBL_21570

19. 3-hydroxyacyl-[acyl-carrier-protein] dehydratase (n-C18:0), EC 4.2.1.59, 4.2.1.58, 4.2.1.60, 4.2.1.61
   R-3-Hydroxyoctadecanoyl-acyl-carrierprotein- → H2O + trans-octadec-2-enoyl-[acyl-carrier protein]  (cytosol)
   Genes: OCPOBL_03340

20. (3R)-3-Hydroxybutanoyl-[acyl-carrier-protein] hydro-lyase, EC 2.3.1.86
   (R)-3-Hydroxyoctanoyl-[acyl-carrier protein] → H2O + (2E)-Octenoyl-[acp]  (cytosol)
   Genes: OCPOBL_03340 or OCPOBL_15085 or OCPOBL_27065

21. Octanoyl-[acyl-carrier protein]:malonyl-CoA C-acyltransferase(decarboxylating, oxoacyl- and enoyl-reducing), EC 1.3.1.9
   H+ + NADH + (2E)-Octenoyl-[acp] → NAD + Octanoyl-ACP  (cytosol)
   Genes: OCPOBL_12825 or OCPOBL_15085 or OCPOBL_27065

22. Octanoyl-[acyl-carrier protein]:malonyl-[acyl-carrier-protein] C-acyltransferase (decarboxylating), EC 2.3.1.179, 2.3.1.41
   H+ + Octanoyl-ACP + Malonyl-acyl-carrierprotein- → CO2 + 3-oxodecanoyl-acp + ACP  (cytosol)
   Genes: OCPOBL_03330 or OCPOBL_12785 or OCPOBL_15085 or OCPOBL_27065

23. (3R)-3-Hydroxydecanoyl-[acyl-carrier-protein]:NADP+ oxidoreductase, EC 2.3.1.86
   H+ + NADPH + 3-oxodecanoyl-acp → NADP + (R)-3-Hydroxydecanoyl-[acyl-carrier protein]  (cytosol)
   Genes: OCPOBL_15085 or OCPOBL_15240 or OCPOBL_21570 or OCPOBL_27065

24. (3R)-3-Hydroxybutanoyl-[acyl-carrier-protein] hydro-lyase, EC 2.3.1.86
   (R)-3-Hydroxydecanoyl-[acyl-carrier protein] ⇌ H2O + (2E)-Decenoyl-[acp]  (cytosol)
   Genes: OCPOBL_03340 or OCPOBL_15085 or OCPOBL_27065

25. Decanoyl-[acyl-carrier protein]:malonyl-CoA C-acyltransferase(decarboxylating, oxoacyl- and enoyl-reducing), EC 1.3.1.9
   H+ + NADH + (2E)-Decenoyl-[acp] → NAD + Decanoyl-ACP  (cytosol)
   Genes: OCPOBL_12825 or OCPOBL_15085 or OCPOBL_27065

26. Decanoyl-[acyl-carrier protein]:malonyl-[acyl-carrier-protein] C-acyltransferase (decarboxylating), EC 2.3.1.179, 2.3.1.41
   H+ + Decanoyl-ACP + Malonyl-acyl-carrierprotein- → CO2 + 3-oxododecanoyl-acp + ACP  (cytosol)
   Genes: OCPOBL_03330 or OCPOBL_12785 or OCPOBL_15085 or OCPOBL_27065

27. (3R)-3-Hydroxydodecanoyl-[acyl-carrier-protein]:NADP+ oxidoreductase, EC 2.3.1.86
   NADP + D-3-Hydroxydodecanoyl-[acp] ⇌ H+ + NADPH + 3-oxododecanoyl-acp  (cytosol)
   Genes: OCPOBL_15085 or OCPOBL_15240 or OCPOBL_21570 or OCPOBL_27065

28. (3R)-3-Hydroxypalmitoyl-[acyl-carrier-protein] hydro-lyase, EC 2.3.1.86
   HMA ⇌ H2O + (2E)-Tetradecenoyl-[acp]  (cytosol)
   Genes: OCPOBL_03340 or OCPOBL_15085 or OCPOBL_27065

29. Tetradecanoyl-[acyl-carrier protein]:malonyl-CoA C-acyltransferase(decarboxylating, oxoacyl- and enoyl-reducing), EC 1.3.1.9
   H+ + NADH + (2E)-Tetradecenoyl-[acp] → NAD + Myristoyl-ACP  (cytosol)
   Genes: OCPOBL_12825 or OCPOBL_15085 or OCPOBL_27065

30. Tetradecanoyl-[acyl-carrier protein]:malonyl-[acyl-carrier-protein] C-acyltransferase (decarboxylating), EC 2.3.1.179, 2.3.1.41
   H+ + Myristoyl-ACP + Malonyl-acyl-carrierprotein- → CO2 + 3-oxohexadecanoyl-acp + ACP  (cytosol)
   Genes: OCPOBL_03330 or OCPOBL_12785 or OCPOBL_15085 or OCPOBL_27065

31. (3R)-3-Hydroxypalmitoyl-[acyl-carrier-protein]:NADP+ oxidoreductase, EC 2.3.1.86
   NADP + R-3-hydroxypalmitoyl-acyl-carrierprotein- ⇌ H+ + NADPH + 3-oxohexadecanoyl-acp  (cytosol)
   Genes: OCPOBL_15085 or OCPOBL_15240 or OCPOBL_21570 or OCPOBL_27065

32. (3R)-3-Hydroxybutanoyl-[acyl-carrier protein]:NADP+ oxidoreductase, EC 2.3.1.86
   NADP + (R)-3-Hydroxybutanoyl-[acyl-carrier protein] ⇌ H+ + NADPH + Acetoacetyl-ACP  (cytosol)
   Genes: OCPOBL_15085 or OCPOBL_15240 or OCPOBL_21570 or OCPOBL_27065

33. Acyl-[acyl-carrier-protein]:malonyl-[acyl-carrier-protein] C-acyltransferase (decarboxylating), EC 2.3.1.179, 2.3.1.41
   H+ + Malonyl-acyl-carrierprotein- + Acetyl-ACP → CO2 + Acetoacetyl-ACP + ACP  (cytosol)
   Genes: OCPOBL_03330 or OCPOBL_12785 or OCPOBL_15085 or OCPOBL_27065

34. acyl-[acyl-carrier-protein]:NAD+ oxidoreductase, EC 1.3.1.9
   H+ + NADH + trans-2,3-Dehydroacyl-[acyl-carrier protein] → NAD + Acyl-[acyl-carrier protein]  (cytosol)
   Genes: OCPOBL_12825

35. (3R)-3-Hydroxypalmitoyl-[acyl-carrier protein] hydro-lyase, EC 4.2.1.59, 4.2.1.58, 4.2.1.60, 4.2.1.61
   R-3-hydroxypalmitoyl-acyl-carrierprotein- ⇌ H2O + 2-Hexadecenoyl-[acyl-carrier protein]  (cytosol)
   Genes: OCPOBL_03340

36. rxn07579, EC 1.3.1.9
   H+ + NADH + (2E)-Octadecenoyl-[acp] → NAD + Stearoyl-[acyl-carrier protein]  (cytosol)
   Genes: OCPOBL_12825

37. 3-oxoacyl-[acyl-carrier-protein] synthase (n-C12:1), EC 2.3.1.179, 2.3.1.41
   H+ + Malonyl-acyl-carrierprotein- + cis-dec-3-enoyl-[acyl-carrier protein] → CO2 + ACP + 3-oxo-cis-dodec-5-enoyl-[acyl-carrier protein]  (cytosol)
   Genes: OCPOBL_03330

38. 3-oxoacyl-[acyl-carrier-protein] reductase (n-C12:1), EC 1.1.1.100
   H+ + NADPH + 3-oxo-cis-dodec-5-enoyl-[acyl-carrier protein] ⇌ NADP + (R)-3-hydroxy-cis-dodec-5-enoyl-[acyl-carrier protein]  (cytosol)
   Genes: OCPOBL_15240 or OCPOBL_21570

39. 3-hydroxyacyl-[acyl-carrier-protein] dehydratase (n-C12:1), EC 4.2.1.59, 4.2.1.58, 4.2.1.60, 4.2.1.61
   (R)-3-hydroxy-cis-dodec-5-enoyl-[acyl-carrier protein] → H2O + trans-3-cis-5-dodecenoyl-[acyl-carrier protein]  (cytosol)
   Genes: OCPOBL_03340

40. enoyl-[acyl-carrier-protein] reductase (NADH) (n-C12:1), EC 1.3.1.9
   H+ + NADH + trans-3-cis-5-dodecenoyl-[acyl-carrier protein] ⇌ NAD + cis-dodec-5-enoyl-[acyl-carrier protein]  (cytosol)
   Genes: OCPOBL_12825

41. 3-oxoacyl-[acyl-carrier-protein] synthase (n-C14:1), EC 2.3.1.179, 2.3.1.41
   H+ + Malonyl-acyl-carrierprotein- + cis-dodec-5-enoyl-[acyl-carrier protein] → CO2 + ACP + 3-oxo-cis-myristol-7-eoyl-[acyl-carrier protein]  (cytosol)
   Genes: OCPOBL_03330

42. 3-oxoacyl-[acyl-carrier-protein] reductase (n-C14:1), EC 1.1.1.100
   H+ + NADPH + 3-oxo-cis-myristol-7-eoyl-[acyl-carrier protein] ⇌ NADP + (R)-3-hydroxy-cis-myristol-7-eoyl-[acyl-carrier protein]  (cytosol)
   Genes: OCPOBL_15240 or OCPOBL_21570

43. 3-hydroxyacyl-[acyl-carrier-protein] dehydratase (n-C14:1), EC 4.2.1.59, 4.2.1.58, 4.2.1.60, 4.2.1.61
   (R)-3-hydroxy-cis-myristol-7-eoyl-[acyl-carrier protein] → H2O + trans-3-cis-7-myristoleoyl-[acyl-carrier protein]  (cytosol)
   Genes: OCPOBL_03340

44. enoyl-[acyl-carrier-protein] reductase (NADH) (n-C14:1), EC 1.3.1.9
   H+ + NADH + trans-3-cis-7-myristoleoyl-[acyl-carrier protein] ⇌ NAD + Tetradecenoyl-ACP  (cytosol)
   Genes: OCPOBL_12825

45. 3-oxoacyl-[acyl-carrier-protein] synthase (n-C16:1), EC 2.3.1.179, 2.3.1.41
   H+ + Malonyl-acyl-carrierprotein- + Tetradecenoyl-ACP → CO2 + ACP + 3-oxo-cis-palm-9-eoyl-[acyl-carrier protein]  (cytosol)
   Genes: OCPOBL_03330

46. 3-oxoacyl-[acyl-carrier-protein] reductase (n-C16:1), EC 1.1.1.100
   H+ + NADPH + 3-oxo-cis-palm-9-eoyl-[acyl-carrier protein] ⇌ NADP + (R)-3-hydroxy-cis-palm-9-eoyl-[acyl-carrier protein]  (cytosol)
   Genes: OCPOBL_15240 or OCPOBL_21570

47. 3-hydroxyacyl-[acyl-carrier-protein] dehydratase (n-C16:1), EC 4.2.1.59, 4.2.1.58, 4.2.1.60, 4.2.1.61
   (R)-3-hydroxy-cis-palm-9-eoyl-[acyl-carrier protein] → H2O + trans-3-cis-9-palmitoleoyl-[acyl-carrier protein]  (cytosol)
   Genes: OCPOBL_03340

48. enoyl-[acyl-carrier-protein] reductase (NADH) (n-C16:1), EC 1.3.1.9
   H+ + NADH + trans-3-cis-9-palmitoleoyl-[acyl-carrier protein] ⇌ NAD + Hexadecenoyl-ACP  (cytosol)
   Genes: OCPOBL_12825

49. 3-oxoacyl-[acyl-carrier-protein] synthase (n-C18:1), EC 2.3.1.179, 2.3.1.41
   H+ + Malonyl-acyl-carrierprotein- + Hexadecenoyl-ACP → CO2 + ACP + 3-oxo-cis-vacc-11-enoyl-[acyl-carrier protein]  (cytosol)
   Genes: OCPOBL_03330

50. 3-oxoacyl-[acyl-carrier-protein] reductase (n-C18:1), EC 1.1.1.100
   H+ + NADPH + 3-oxo-cis-vacc-11-enoyl-[acyl-carrier protein] ⇌ NADP + (R)-3-hydroxy-cis-vacc-11-enoyl-[acyl-carrier protein]  (cytosol)
   Genes: OCPOBL_15240 or OCPOBL_21570

51. 3-hydroxyacyl-[acyl-carrier-protein] dehydratase (n-C18:1), EC 4.2.1.59, 4.2.1.58, 4.2.1.60, 4.2.1.61
   (R)-3-hydroxy-cis-vacc-11-enoyl-[acyl-carrier protein] → H2O + trans-3-cis-11-vacceoyl-[acyl-carrier protein]  (cytosol)
   Genes: OCPOBL_03340

52. enoyl-[acyl-carrier-protein] reductase (NADH) (n-C18:1), EC 1.3.1.9
   H+ + NADH + trans-3-cis-11-vacceoyl-[acyl-carrier protein] ⇌ NAD + Octadecenoyl-ACP  (cytosol)
   Genes: OCPOBL_12825

53. b-ketoacyl synthetase (Iso-C14:0), EC 2.3.1.179, 2.3.1.41
   12 H+ + 8 NADPH + 4 Malonyl-acyl-carrierprotein- + Iso-C6:0 ACP → 4 H2O + 4 CO2 + 8 NADP + 4 ACP + Iso-C14:0 ACP  (cytosol)
   Genes: OCPOBL_03330

54. b-ketoacyl synthetase (Iso-C15:0), EC 2.3.1.179, 2.3.1.41
   12 H+ + 8 NADPH + 4 Malonyl-acyl-carrierprotein- + Iso-C7:0 ACP → 4 H2O + 4 CO2 + 8 NADP + 4 ACP + iso-C15:0 ACP  (cytosol)
   Genes: OCPOBL_03330

55. b-ketoacyl synthetase (C15:0), EC 2.3.1.179, 2.3.1.41
   15 H+ + 10 NADPH + 5 Malonyl-acyl-carrierprotein- + Fatty Acid (n-C5:0 ACP) → 5 H2O + 5 CO2 + 10 NADP + 5 ACP + pentadecanoyl-ACP (n-C15:0ACP)  (cytosol)
   Genes: OCPOBL_03330

56. b-ketoacyl synthetase (Iso-C16:0), EC 2.3.1.179, 2.3.1.41
   15 H+ + 10 NADPH + 5 Malonyl-acyl-carrierprotein- + Iso-C6:0 ACP → 5 H2O + 5 CO2 + 10 NADP + 5 ACP + Iso-C16:0 ACP  (cytosol)
   Genes: OCPOBL_03330

57. b-ketoacyl synthetase (C17:0), EC 2.3.1.179, 2.3.1.41
   18 H+ + 12 NADPH + 6 Malonyl-acyl-carrierprotein- + Fatty Acid (n-C5:0 ACP) → 6 H2O + 6 CO2 + 12 NADP + 6 ACP + heptadecanoyl-ACP (n-C17:0ACP)  (cytosol)
   Genes: OCPOBL_03330

Subsystem: 8-amino-7-oxononanoate biosynthesis I